AGORA2 Salmonella enterica subsp enterica serovar Newport str CVM 4176: Reactions with no subsystem
Organism: Salmonella enterica subsp enterica serovar Newport str CVM 4176
34 reactions and 24 genes.

- ADP [cytosol] + 4 proton [periplasm] + hydrogenphosphate [cytosol] → ATP [cytosol] + Water [cytosol] + 3 proton [cytosol]. ATP synthase (four protons for one ATP), periplasmatic, no gene assigned.
- 2 proton [cytosol] + 0.5 O2 [cytosol] + Ubiquinol-8 [cytosol] → Water [cytosol] + 2 proton [periplasm] + Ubiquinone-8 [cytosol]. cytochrome oxidase bd (ubiquinol-8: 2 protons), periplasmatic, no gene assigned.
- Formate [cytosol] + 3 proton [cytosol] + Ubiquinone-8 [cytosol] → Carbon dioxide [cytosol] + 2 proton [periplasm] + Ubiquinol-8 [cytosol]. formate dehydrogenase (quinone-8: 2 protons), periplasmatic, no gene assigned.
- 2 Fe2+ + proton + Nicotinamide adenine dinucleotide ⇌ 2 Fe3+ + Nicotinamide adenine dinucleotide - reduced in the cytosol. Fe2 NAD oxidoreductase, encoded by SEEN176_RS41115. MetaNetX MNXR7459.
- 0.0079397 10-Formyltetrahydrofolate + 0.0079397 2-Demethylmenaquinone 8 + 0.0079397 5-Methyltetrahydrofolate + 0.0079397 acyl carrier protein + 0.0018061 Peptidoglycan polymer (n subunits) + 0.0079397 Adenosylcobalamin + 0.26756 L-alanine + 0.0079397 S-Adenosyl-L-methionine + 0.1934 L-arginine + 0.14833 L-asparagine + 0.14833 L-aspartate + 41.2914 ATP + 0.0079397 calcium(2+) + 0.0079397 Chloride + 0.0085871 cardiolipin (tetraoctadecanoyl, n-C18:0) + 0.0085871 cardiolipin (14-methyl-hexadecanoyl, anteiso-C17) + 0.0085871 cardiolipin (15-methyl-hexadecanoyl, iso-C17) + 0.0079397 Coenzyme A + 0.0079397 Co2+ + 0.025039 core oligosaccharide lipid A + 0.026124 CTP + 0.0079397 Cu2+ + 0.056954 L-cysteine + 0.012899 dATP + 0.013974 dCTP + 0.013974 dGTP + DNA replication + 0.02504 dTDP-L-rhamnose + 0.012899 dTTP + 0.0079397 Flavin adenine dinucleotide oxidized + 0.0079397 Fe2+ + 0.0079397 Fe3+ + 0.261 L-glutamine + 0.261 L-glutamate + 0.40933 Glycine + 0.0079397 Reduced glutathione + 0.042403 GTP + 41.257 proton + 0.081948 L-histidine + 0.27043 L-isoleucine + 0.0079397 potassium + 0.02504 KDO(2)-lipid IV(A) with laurate + 0.34746 L-leucine + 0.3237 L-lysine + 0.1135 L-methionine + 0.0079397 magnesium + 0.0079397 Mn2+ + 0.0079397 Menaquinone 8 + 0.0079397 Nicotinamide adenine dinucleotide + 0.0079397 Nicotinamide adenine dinucleotide phosphate + 0.0085871 phosphatidylethanolamine (dioctadecanoyl, n-C18:0) + 0.0085871 Phosphatidylethanolamine (14-methyl-hexadecanoyl, anteiso-C17) + 0.0085871 Phosphatidylethanolamine (15-methyl-hexadecanoyl, iso-C17) + 0.0085871 Phosphatidylglycerol (dioctadecanoyl, n-C18:0) + 0.0085871 Phosphatidylglycerol (14-methyl-hexadecanoyl, anteiso-C17) + 0.0085871 Phosphatidylglycerol (15-methyl-hexadecanoyl, iso-C17) + 0.17619 L-phenylalanine + 0.0079397 Protoheme + 0.16103 L-proline + Protein biosynthesis + 0.0079397 Putrescine + 0.0079397 Pyridoxal 5-phosphate + 0.0079397 Ubiquinone-8 + 0.0079397 Riboflavin + RNA transcription + 0.21675 L-serine + 0.0079397 Siroheme + 0.0079397 sulfate + 0.0079397 Spermidine + 0.0079397 5,6,7,8-Tetrahydrofolate + 0.0079397 Thiamine diphosphate + 0.18684 L-threonine + 0.054496 L-tryptophan + 0.11104 L-tyrosine + 0.0018061 Undecaprenyl diphosphate + 0.028225 UTP + 0.30772 L-valine + 0.0079397 Zinc → 0.0072242 Peptidoglycan polymer (n-1 subunits) + 41.257 ADP + 0.0079397 apoprotein + Produced biomass + 0.0079397 Cobinamide + 0.0079397 5,6-Dimethylbenzimidazole + 45.354 Water + 41.2491 hydrogenphosphate + 0.18489 Diphosphate in the cytosol. bio1, no gene assigned.
- proton + Nicotinamide adenine dinucleotide - reduced + Riboflavin → Nicotinamide adenine dinucleotide + Reduced riboflavin in the cytosol. flavin reductase (NAD) (EC 1.5.1.36, 1.5.1.41), encoded by SEEN176_RS28410. MetaNetX MNXR82867.
- Reduced ferredoxin + Nicotinamide adenine dinucleotide phosphate → Oxidized ferredoxin + proton + Nicotinamide adenine dinucleotide phosphate - reduced in the cytosol. frdo (EC 1.18.1.2), encoded by SEEN176_RS48125 or WP_000796303.1.
- Hydrogen [cytosol] + 2 proton [cytosol] + Ubiquinone-8 [cytosol] → 2 proton [periplasm] + Ubiquinol-8 [cytosol]. hydrogenase (ubiquinone-8: 2 protons), periplasmatic, no gene assigned.
- proton + Nicotinamide adenine dinucleotide - reduced + Ubiquinone-8 → Nicotinamide adenine dinucleotide + Ubiquinol-8 in the cytosol. NADH dehydrogenase (ubiquinone-8 ) (EC 1.6.5.3), encoded by WP_000211053.1 or SEEN176_RS39430. MetaNetX MNXR83430.
- 4.5 proton [cytosol] + Nicotinamide adenine dinucleotide - reduced [cytosol] + Ubiquinone-8 [cytosol] → 3.5 proton [periplasm] + Nicotinamide adenine dinucleotide [cytosol] + Ubiquinol-8 [cytosol]. NADH dehydrogenase (ubiquinone-8 & 3.5 protons), periplasmatic, no gene assigned.
- 2 proton [cytosol] + Nitrate [cytosol] + Ubiquinol-8 [cytosol] → Water [cytosol] + 2 proton [periplasm] + Nitrite [cytosol] + Ubiquinone-8 [cytosol]. Nitrate reductase (Ubiquinol-8), periplasmatic, no gene assigned.
- 5 proton + 3 Nicotinamide adenine dinucleotide - reduced + Nitrite → 2 Water + 3 Nicotinamide adenine dinucleotide + Ammonium in the cytosol. nitrite Reductase (NADH) (EC 1.7.1.15), encoded by 859197.3.3482_50.peg. MetaNetX MNXR83471.
- 5 proton + 3 Nicotinamide adenine dinucleotide phosphate - reduced + Nitrite → 2 Water + 3 Nicotinamide adenine dinucleotide phosphate + Ammonium in the cytosol. Nitrite reductase (NADP) (EC 1.7.1.4), encoded by 859197.3.3482_50.peg. MetaNetX MNXR83472.
- 6 Ferricytochrome c + 2 Water + Ammonium ⇌ 6 Ferrocytochrome C + 8 proton + Nitrite in the cytosol. Cytochrome c nitrite reductase (EC 1.7.2.2), encoded by SEEN176_RS26830. MetaNetX MNXR93873.
- Nitrate [periplasm] + Ubiquinol-8 [cytosol] → Water [periplasm] + Nitrite [periplasm] + Ubiquinone-8 [cytosol]. Respiratory nitrate reductase, periplasmic (Ubiquinol), periplasmatic, no gene assigned.
- 2 proton [periplasm] + 3 Menaquinol 8 [cytosol] + Nitrite [periplasm] → 2 Water [periplasm] + 3 Menaquinone 8 [cytosol] + Ammonium [periplasm]. Ammonia-forming cytochrome c nitrite reductase, periplasmic (Menaquinol), periplasmatic, no gene assigned.
- Hydrogen [cytosol] + 2 proton [cytosol] + Menaquinone 8 [cytosol] → 2 proton [periplasm] + Menaquinol 8 [cytosol]. Hydrogenase (menaquinone8: 2 protons), periplasmatic, no gene assigned.
- 4 proton [cytosol] + Menaquinol 8 [cytosol] + 0.5 O2 [cytosol] → Water [cytosol] + 4 proton [periplasm] + Menaquinone 8 [cytosol]. Cytochrome oxidase, proton pump (Menaquinol), periplasmatic, no gene assigned.
- proton + Menaquinone 8 + Nicotinamide adenine dinucleotide - reduced → Menaquinol 8 + Nicotinamide adenine dinucleotide in the cytosol. NADH dehydrogenase (menaquinone-8 & 0 protons) (EC 1.6.5.3), encoded by SEEN176_RS39430 or WP_000211053.1. MetaNetX MNXR83428.
- 2 proton [cytosol] + Menaquinol 8 [cytosol] + 0.5 O2 [cytosol] → Water [cytosol] + 2 proton [periplasm] + Menaquinone 8 [cytosol]. cytochrome oxidase bd (menaquinol-8: 2 protons), periplasmatic, no gene assigned.
- Dimethyl sulfoxide + Menaquinol 8 → Dimethyl sulfide + Water + Menaquinone 8 in the cytosol. Dimethyl sulfoxide reductase (Menaquinol 8) (EC 1.8.5.3), encoded by (SEEN176_RS34395 or SEEN176_RS26970) and (SEEN176_RS26965 or SEEN176_RS40645 or SEEN176_RS34400) and (SEEN176_RS34390 or SEEN176_RS26975 or SEEN176_RS40635). MetaNetX MNXR26703.
- Dimethyl sulfoxide [periplasm] + Menaquinol 8 [cytosol] → Dimethyl sulfide [periplasm] + Water [periplasm] + Menaquinone 8 [cytosol]. Dimethyl sulfoxide reductase (Menaquinol), periplasmatic, no gene assigned.
- 2 proton [cytosol] + Menaquinol 8 [cytosol] + Nitrate [cytosol] → Water [cytosol] + 2 proton [periplasm] + Menaquinone 8 [cytosol] + Nitrite [cytosol]. Nitrate reductase (Menaquinol-8), periplasmatic, no gene assigned.
- Menaquinol 8 [cytosol] + Nitrate [periplasm] → Water [periplasm] + Menaquinone 8 [cytosol] + Nitrite [periplasm]. Respiratory nitrate reductase, periplasmic (Menaquinol), periplasmatic, no gene assigned.
- 2 proton [periplasm] + Nitrite [periplasm] + 3 Ubiquinol-8 [cytosol] → 2 Water [periplasm] + Ammonium [periplasm] + 3 Ubiquinone-8 [cytosol]. Ammonia-forming cytochrome c nitrite reductase, periplasmic (Ubiquinol), periplasmatic, no gene assigned.
- proton + Menaquinol 8 + Trimethylamine N-oxide → Water + Menaquinone 8 + trimethylamine in the cytosol. Trimethylamine N-oxide reductase (menaquinol 8) (EC 1.6.6.9), encoded by (SEEN176_RS34395 or SEEN176_RS26970) and (SEEN176_RS34400 or SEEN176_RS40645 or SEEN176_RS26965) and (SEEN176_RS40635 or SEEN176_RS26975 or SEEN176_RS34390). MetaNetX MNXR26708.
- proton [periplasm] + Menaquinol 8 [cytosol] + Trimethylamine N-oxide [periplasm] → Water [periplasm] + Menaquinone 8 [cytosol] + trimethylamine [periplasm]. Trimethylamine N-oxide reductase menaquinol 8 (extracellular) irreversible, periplasmatic, no gene assigned.
- 2-Demethylmenaquinol 8 [cytosol] + proton [periplasm] + Trimethylamine N-oxide [periplasm] ⇌ 2-Demethylmenaquinone 8 [cytosol] + Water [periplasm] + trimethylamine [periplasm]. Trimethylamine N-oxide reductase demethylmenaquinol 8 (extracellular), periplasmatic, no gene assigned.
- 2-Demethylmenaquinone 8 + Hydrogen → 2-Demethylmenaquinol 8 in the cytosol. Hydrogenase (Demethylmenaquinone-8: 2 protons) (EC 1.12.99.6), encoded by (SEEN176_RS43810 or SEEN176_RS29690 or SEEN176_RS31075) and (SEEN176_RS29695 or SEEN176_RS43795 or SEEN176_RS31070). MetaNetX MNXR69268.
- 2-Demethylmenaquinol 8 + Dimethyl sulfoxide → 2-Demethylmenaquinone 8 + Dimethyl sulfide + Water in the cytosol. Dimethyl sulfoxide reductase (Demethylmenaquinol 8) (EC 1.8.5.3), encoded by (SEEN176_RS26970 or SEEN176_RS34395) and (SEEN176_RS26965 or SEEN176_RS40645 or SEEN176_RS34400) and (SEEN176_RS26975 or SEEN176_RS40635 or SEEN176_RS34390). MetaNetX MNXR26772.
- 2-Demethylmenaquinone 8 + proton + Nicotinamide adenine dinucleotide - reduced → 2-Demethylmenaquinol 8 + Nicotinamide adenine dinucleotide in the cytosol. NADH dehydrogenase (demethylmenaquinone-8 & 0 protons) (EC 1.6.5.3), encoded by WP_000211053.1 or SEEN176_RS39430. MetaNetX MNXR26765.
- 2-Demethylmenaquinol 8 [cytosol] + Dimethyl sulfoxide [periplasm] → 2-Demethylmenaquinone 8 [cytosol] + Dimethyl sulfide [periplasm] + Water [periplasm]. Dimethyl sulfoxide reductase (2-demethylmenaquinone), periplasmatic, no gene assigned.
- 2-Demethylmenaquinol 8 + proton + Trimethylamine N-oxide → 2-Demethylmenaquinone 8 + Water + trimethylamine in the cytosol. Trimethylamine N-oxide reductase (demethylmenaquinol 8) (EC 1.6.6.9), encoded by (SEEN176_RS34400 or SEEN176_RS40645 or SEEN176_RS26965) and (SEEN176_RS26970 or SEEN176_RS34395) and (SEEN176_RS34390 or SEEN176_RS26975 or SEEN176_RS40635). MetaNetX MNXR26771.
- Glycerol 3-phosphate + Chinone ⇌ Dihydroxyacetone phosphate + Hydroquinone in the cytosol. sn-glycerol 3-phosphate:quinone oxidoreductase, encoded by WP_000448179.1 or WP_001076594.1.

Genes: SEEN176_RS34395, SEEN176_RS26970, SEEN176_RS26965, SEEN176_RS40645, SEEN176_RS34400, SEEN176_RS34390, SEEN176_RS26975, SEEN176_RS40635, SEEN176_RS41115, SEEN176_RS28410, SEEN176_RS48125, WP_000796303.1, SEEN176_RS43810, SEEN176_RS29690, SEEN176_RS31075, SEEN176_RS29695, SEEN176_RS43795, SEEN176_RS31070, SEEN176_RS39430, WP_000211053.1, 859197.3.3482_50.peg, SEEN176_RS26830, WP_000448179.1, WP_001076594.1